Phenylalanine, tyrosine and tryptophan biosynthesis in Dehalococcoides mccartyi CG5
Subsystem of KBase model GCF_000830885.1, a genome-scale metabolic model of Dehalococcoides mccartyi CG5. It holds 18 reactions and 19 genes.
The model file names no subsystems; reactions are grouped by the subsystem or pathway that their identifiers have in BiGG, VMH, KEGG or MetaCyc, so a group may be only a fragment of its pathway.

- ATP + Shikimate <=> ADP + H+ + 3-phosphoshikimate in the cytosol. ATP:shikimate 3-phosphotransferase (EC 2.7.1.71), encoded by X794_RS01685.
- Phosphoenolpyruvate + 3-phosphoshikimate <=> Phosphate + 5-O--1-Carboxyvinyl-3-phosphoshikimate in the cytosol. Phosphoenolpyruvate:3-phosphoshikimate 5-O-(1-carboxyvinyl)-transferase (EC 2.5.1.19), encoded by X794_RS01680.
- 5-O--1-Carboxyvinyl-3-phosphoshikimate => Phosphate + Chorismate in the cytosol. 5-O-(1-Carboxyvinyl)-3-phosphoshikimate phosphate-lyase (chorismate-forming) (EC 4.2.3.5), encoded by X794_RS01675.
- L-Glutamine + Chorismate => Pyruvate + L-Glutamate + H+ + Anthranilate in the cytosol. Chorismate pyruvate-lyase (amino-accepting) (EC 4.1.3.27), encoded by X794_RS06160 and X794_RS06155.
- Anthranilate + PRPP => PPi + H+ + N-5-phosphoribosyl-anthranilate in the cytosol. N-(5-Phospho-D-ribosyl)anthranilate:pyrophosphate phosphoribosyl-transferase (EC 2.4.2.18), encoded by X794_RS06165.
- N-5-phosphoribosyl-anthranilate <=> 1-(2-carboxyphenylamino)-1-deoxyribulose 5-phosphate in the cytosol. N-(5-Phospho-beta-D-ribosyl)anthranilate ketol-isomerase (EC 5.3.1.24), encoded by X794_RS06175.
- H+ + 1-(2-carboxyphenylamino)-1-deoxyribulose 5-phosphate => H2O + CO2 + Indoleglycerol phosphate in the cytosol. 1-(2-Carboxyphenylamino)-1-deoxy-D-ribulose-5-phosphate carboxy-lyase(cyclizing) (EC 4.1.1.48), encoded by X794_RS06170.
- Indoleglycerol phosphate <=> Glyceraldehyde3-phosphate + indol in the cytosol. (1S,2R)-1-C-(indol-3-yl)glycerol 3-phosphate D-glyceraldehyde-3-phosphate-lyase (EC 4.1.2.8, 4.2.1.20), encoded by X794_RS06190 and X794_RS06185.
- L-Serine + indol => H2O + L-Tryptophan in the cytosol. L-serine hydro-lyase (adding indole; L-tryptophan-forming) (EC 4.2.1.122, 4.2.1.20), encoded by X794_RS06190 and X794_RS06185.
- NH3 + Chorismate => H2O + Pyruvate + H+ + Anthranilate in the cytosol. chorismate pyruvate-lyase (amino-accepting; anthranilate-forming) (EC 4.1.3.27), encoded by X794_RS06160 and X794_RS06155.
- Chorismate => Prephenate in the cytosol. Chorismate pyruvatemutase (EC 5.4.99.5), no gene assigned.
- NAD + Prephenate => NADH + CO2 + p-hydroxyphenylpyruvate in the cytosol. Prephenate:NAD+ oxidoreductase(decarboxylating) (EC 1.3.1.12), encoded by X794_RS01665.
- NADP + Prephenate => NADPH + CO2 + p-hydroxyphenylpyruvate in the cytosol. Prephenate:NADP+ oxidoreductase(decarboxylating) (EC 1.3.1.13), encoded by X794_RS01665.
- H+ + Prephenate => H2O + CO2 + Phenylpyruvate in the cytosol. prephenate hydro-lyase (decarboxylating; phenylpyruvate-forming) (EC 4.2.1.51, 4.2.1.91), encoded by X794_RS01670 and X794_RS06830.
- NADP + Shikimate <=> NADPH + H+ + 3-Dehydroshikimate in the cytosol. Shikimate:NADP+ 3-oxidoreductase (EC 1.1.1.25, 1.1.1.282), encoded by X794_RS01690.
- H2O + Phosphoenolpyruvate + D-Erythrose4-phosphate => Phosphate + DAHP in the cytosol. Phosphoenolpyruvate:D-erythrose-4-phosphate C-(1-carboxyvinyl)transferase (phosphate hydrolysing, 2-carboxy-2-oxoethyl-forming) (EC 2.5.1.54, 4.1.2.15), encoded by X794_RS06180 and X794_RS01705.
- DAHP => Phosphate + 5-Dehydroquinate in the cytosol. 2-Dehydro-3-deoxy-D-arabino-heptonate 7-phosphate phosphate-lyase (cyclyzing) (EC 4.2.3.4), encoded by X794_RS01700 and X794_RS01375.
- 5-Dehydroquinate => H2O + 3-Dehydroshikimate in the cytosol. 3-Dehydroquinate hydro-lyase (EC 4.2.1.10), encoded by X794_RS01695.